CDP-diacylglycerol biosynthesis III in Phocaeicola dorei DSM 17855
Subsystem of Generated by homology with MetaCyc database (JunGeng/Microbiota-D3), a genome-scale metabolic model of Phocaeicola dorei DSM 17855. It holds 3 reactions and 3 genes.

1. glycerol-3-phosphate dehydrogenase (GLYC3PDEHYDROGBIOSYN-RXN), EC 1.1.1.94
   glycerone phosphate + NADH-P-OR-NOP + H+ => sn-glycerol 3-phosphate + NAD(P)+  (system)
   Genes: GKD17_RS15650
   Rhea 11094; KEGG R00844, R05680

2. 1-acylglycerol-3-phosphate acyltransferase;lysophosphatidate acyltransferase;acyl-[acp]:1-acyl-sn-glycerol-3-phosphate 2-O-acyltransferase;1-acyl-sn-gylcerol-3-phosphate acyl transferase (1-ACYLGLYCEROL-3-P-ACYLTRANSFER-RXN), EC 2.3.1.51
   Acyl-[acyl-carrier protein] + ACYL-SN-GLYCEROL-3P => Acyl carrier protein + 1-acyl-2-hexadecenoyl-sn-glycero-3-phosphate  (system)
   Genes: GKD17_RS04575
   Rhea 42297; KEGG R09381

3. phosphatidate cytidylyltransferase;CTP:phosphatidate cytidyltransferase;CDP-diacylglycerol synthase (CDPDIGLYSYN-RXN), EC 2.7.7.41
   CTP + 1-acyl-2-hexadecenoyl-sn-glycero-3-phosphate + H+ => CDP-DAG + diphosphate  (system)
   Genes: GKD17_RS03250
   Rhea 16230; KEGG R01799

Genes: GKD17_RS15650, GKD17_RS03250, GKD17_RS04575